Nicotinate and nicotinamide metabolism in Gardnerella vaginalis
Subsystem of 2702.92 (emmamglass/bacterialvaginosis_interactions), a genome-scale metabolic model of Gardnerella vaginalis. It holds 12 reactions and 14 genes.
The model file names no subsystems; reactions are grouped by the subsystem or pathway that their identifiers have in BiGG, VMH, KEGG or MetaCyc, so a group may be only a fragment of its pathway.
Gene identifiers with a prefix, such as poc:NCTC13071_01717, appear to be sequence matches in KEGG and can belong to other species.

reaction | equation | compartment | EC | gene rule | PMID
rxn38181_c: NAD diphosphatase | H2O + NAD -> AMP + 2 H+ + Nicotinamide ribonucleotide | cytosol | 3.6.1.22, 3.6.1.9 | poc:NCTC13071_01717 | -
rxn35311_c: Atp:Nicotinamide-Nucleotide Adenylyltransferase, Nucleus | Nicotinamide ribonucleotide + ATP <-> NAD + PPi | cytosol | 2.7.7.1, 2.7.7.18 | mul:MUL_3692 or gvh:HMPREF9231_0707 | -
rxn01669_c: Nicotinamide-D-ribonucleotide amidohydrolase | H2O + Nicotinamide ribonucleotide <-> NH3 + Nicotinate ribonucleotide | cytosol | 3.5.1.42 | gvg:HMPREF0421_20869 | -
rxn35310_c: Atp:Nicotinamide-Nucleotide Adenylyltransferase, Nucleus | ATP + Nicotinate ribonucleotide -> Deamido-NAD + PPi | cytosol | 2.7.7.1, 2.7.7.18 | mul:MUL_3692 or gvh:HMPREF9231_0707 | -
rxn02154_c: Deamino-NAD+ nucleotidohydrolase | H2O + Deamido-NAD <-> AMP + 2 H+ + Nicotinate ribonucleotide | cytosol | 3.6.1.22, 3.6.1.9 | poc:NCTC13071_01717 | -
rxn31946_c: Nicotinate Phosphoribosyltransferase | PPi + Nicotinate ribonucleotide <-> PRPP + Niacin | cytosol | 2.4.2.11 | gvh:HMPREF9231_0401 or aaxa:NCTC10138_01451 | -
rxn38280_c: Nicotinamidase | H2O + Nicotinamide <-> NH3 + Niacin | cytosol | 3.5.1.19, 3.5.1.4 | tep:TepRe1_1603 | -
rxn02400_c: Nicotinate D-ribonucleotide phosphohydrolase | H2O + Nicotinate ribonucleotide -> Nicotinate D-ribonucleoside + Phosphate | cytosol | 3.1.3.5 | bih:BIP78_1623 | -
rxn33083_c: Nad(+) Synthase (Glutamine-Hydrolysing) | H2O + ATP + L-Glutamine + Deamido-NAD -> NAD + PPi + AMP + L-Glutamate + 2 H+ | cytosol | 6.3.5.1 | gvg:HMPREF0421_20632 | -
rxn30860_c: Nicotinamide ribonucleotide phosphohydrolase | H2O + Nicotinamide ribonucleotide <-> Phosphate + N-Ribosylnicotinamide | cytosol | 3.1.3.5 | bih:BIP78_1623 | -
rxn15165_c: N-ribosylnicotinamide ribohydrolase | N-Ribosylnicotinamide + H2O -> Nicotinamide + beta-D-Ribofuranose + H+ | cytosol | 3.2.2.-, 3.2.2.1 | gvg:HMPREF0421_21146 or tta:Theth_1215 or gvh:HMPREF9231_0670 or gvh:HMPREF9231_1032 | -
rxn38696_c: Rxnbwi-19.X | ATP + NAD <-> NADP + ADP + H+ | cytosol | 2.7.1.23 | gvg:HMPREF0421_20594 | -